Organism: Rattus norvegicus
Category: Metabolic

## Reactions
1. NADH + Dihydroxyacetone phosphate + Hydrogen Ion => NAD + Glycerol 3-phosphate; catalyst: Glycerol-3-phosphate dehydrogenase [NAD(+)], cytoplasmic (Gpd1l)
2. Eicosanoyl-CoA + Glycerol 3-phosphate => Coenzyme A + LPA(20:0/0:0); catalyst: Glycerol-3-phosphate acyltransferase 2, mitochondrial (Gpat2)
3. Transport: LPA(20:0/0:0) [Mitochondrial Outer Membrane] => LPA(20:0/0:0) [Endoplasmic Reticulum Membrane]
4. LPA(20:0/0:0) + Tridecanoyl-CoA => Coenzyme A + PA(20:0/13:0); catalyst: 1-acylglycerol-3-phosphate O-acyltransferase 1
5. Water + PA(20:0/13:0) => Phosphate + DG(20:0/13:0/0:0); catalyst: Lipin 2
6. Anteisoheneicosanoyl-CoA + DG(20:0/13:0/0:0) => Coenzyme A + TG(20:0/13:0/a-21:0); catalyst: Diacylglycerol O-acyltransferase (Dgat1)

## Linked pathways
Glycolysis via Dihydroxyacetone phosphate

## Proteins
Glycerol-3-phosphate dehydrogenase [NAD(+)] (Gpd1l, D3ZAP9); Glycerol-3-phosphate acyltransferase 2, mitochondrial (Gpat2, D3ZI76); 1-acylglycerol-3-phosphate O-acyltransferase 1; Lipin 2; Diacylglycerol O-acyltransferase 1 (Dgat1, Q9ERM3)

## Metabolites
Anteisoheneicosanoyl-CoA; Coenzyme A; DG(20:0/13:0/0:0); Dihydroxyacetone phosphate; Eicosanoyl-CoA; Glycerol 3-phosphate; Hydrogen Ion; LPA(20:0/0:0); NAD; NADH; PA(20:0/13:0); Phosphate; TG(20:0/13:0/a-21:0); Tridecanoyl-CoA; Water

## Description
A triglyceride (TG, triacylglycerol, TAG, or triacylglyceride) is an ester derived from glycerol and three fatty acids. Triglycerides are the main constituents of body fat in humans and other animals, as well as vegetable fat. They are also present in the blood to enable the bidirectional transference of adipose fat and blood glucose from the liver, and are a major component of human skin oils (Wikipedia). De novo biosynthesis of triglycerides is also known as the phosphatidic acid pathway, and it is mainly associated with the liver and adipose tissue. All membrane-localized enzymes are coloured dark green in the image. First, dihydroxyacetone phosphate (or glycerone phosphate) from glycolysis is used by the cytosolic enzyme glycerol-3-phosphate dehydrogenase [NAD(+)] to synthesize sn-glycerol 3-phosphate. Second, the mitochondrial outer membrane enzyme glycerol-3-phosphate acyltransferase esterifies an acyl-group to the sn-1 position of sn-glycerol 3-phosphate to form 1-acyl-sn-glycerol 3-phosphate (lysophosphatidic acid or LPA). The next three steps are localized to the endoplasmic reticulum membrane. The enzyme 1-acyl-sn-glycerol-3-phosphate acyltransferase converts LPA into phosphatidic acid (1,2-diacyl-sn-glycerol 3-phosphate) by esterifying an acyl-group to the sn-2 position of the glycerol backbone. Next, magnesium-dependent phosphatidate phosphatase catalyzes the conversion of phosphatidic acid into diacylglycerol. Last, the enzyme diacylglycerol O-acyltransferase synthesizes triacylglycerol from diacylglycerol and a fatty acyl-CoA.

Pathway: De Novo Triacylglycerol Biosynthesis TG(20:0/13:0/a-21:0) (SMP0105399, PW106440)